saframycin A biosynthesis in an organism or community that the file does not name
Subsystem of Generated from BioCyc Pathway/Genome Database (bernardnguyen/RetSynth), a genome-scale metabolic model of an organism or community that the file does not name. It holds 9 reactions and 6 genes.

1. RXN-15305, EC 2.1.1.304
   S-adenosyl-L-methionine + L-tyrosine => S-adenosyl-L-homocysteine + 3-methyl-L-tyrosine + H+  (CCO-CYTOSOL)
   Genes: G-44046

2. 3-methyl-L-tyrosine:hydrogen-peroxide oxidoreductase (3-hydroxy-5-methyl-L-tyrosine-forming) (RXN-15302), EC 1.11.2.5
   3-methyl-L-tyrosine + hydrogen peroxide => 3-hydroxy-5-methyl-L-tyrosine + H2O  (CCO-CYTOSOL)
   Genes: G-44047

3. RXN-16722
   3-hydroxy-5-methyl-L-tyrosine + S-adenosyl-L-methionine => 4O,5-dimethyl,3-hydroxy L-tyrosine + S-adenosyl-L-homocysteine + H+  (CCO-CYTOSOL)
   Genes: G-44048

4. RXN-16714, EC 6.3.2.-
   a holo-[SfmC peptidyl-carrier-protein] + 4O,5-dimethyl,3-hydroxy L-tyrosine + ATP => 3O,4-dimethyl,5-hydroxy L-tyrosyl-[SfmC peptidyl-carrier-protein] + AMP + diphosphate  (CCO-CYTOSOL)
   Genes: G-44050

5. RXN-16715-Acyl-alanylglycinyl-SfmB/3O-4-dimethyl-5-OH-L-tyr-SfmC/NADPH//Holo-SfmB-peptidyl-carrier-protein/Holo-SfmC-peptidyl-carrier-protein/CPD-18030/NADP/WATER.153., EC 2.3.1.-
   an acyl-L-alanyl-glycyl-[SfmB peptidyl-carrier-protein] + 2 3O,4-dimethyl,5-hydroxy L-tyrosyl-[SfmC peptidyl-carrier-protein] + 2 NADPH => a holo-[SfmB peptidyl-carrier-protein] + 2 a holo-[SfmC peptidyl-carrier-protein] + presaframycin + 2 NADP+ + H2O  (CCO-CYTOSOL)

6. RXN-16726, EC 6.3.2.-
   glycine + a holo-[SfmB peptidyl-carrier-protein] + ATP => a glycyl-[SfmB peptidyl-carrier-protein] + AMP + diphosphate  (CCO-CYTOSOL)
   Genes: G-44049

7. RXN-16713-Acyl-SfmA/L-alanyl-SfmA/glycyl-SfmB//Acyl-alanylglycinyl-SfmB/Holo-SfmA-peptidyl-carrier-protein/PROTON.104., EC 2.3.1.-
   an acyl-[SfmA peptidyl-carrier-protein] + L-alanyl-[SfmA peptidyl-carrier-protein] + a glycyl-[SfmB peptidyl-carrier-protein] => an acyl-L-alanyl-glycyl-[SfmB peptidyl-carrier-protein] + 2 a holo-[SfmA peptidyl-carrier-protein] + 2 H+  (CCO-CYTOSOL)

8. RXN-16724, EC 6.3.2.-
   L-alanine + a holo-[SfmA peptidyl-carrier-protein] + ATP => L-alanyl-[SfmA peptidyl-carrier-protein] + AMP + diphosphate  (CCO-CYTOSOL)
   Genes: G-44051

9. RXN-16723, EC 6.3.2.-
   a fatty acid + a holo-[SfmA peptidyl-carrier-protein] + ATP => an acyl-[SfmA peptidyl-carrier-protein] + AMP + diphosphate  (CCO-CYTOSOL)
   Genes: G-44051

Genes: G-44049, G-44050, G-44051, G-44048, G-44047, G-44046